Histidine metabolism in Corynebacterium matruchotii ATCC 14266
Subsystem of 553207.3 (emmamglass/ProbioticsAndWomensHealth), a genome-scale metabolic model of Corynebacterium matruchotii ATCC 14266. It holds 15 reactions and 19 genes.
The model file names no subsystems; reactions are grouped by the subsystem or pathway that their identifiers have in BiGG, VMH, KEGG or MetaCyc, so a group may be only a fragment of its pathway.
The model names genes by KEGG entries, such as cmv:CMUST_08065. These are probably homologs, not this organism's own genes.

reaction | equation | compartment | EC | gene rule | PMID
Phosphoribosyladenosine Triphosphate:Pyrophosphate Phosphoribosyltransferase | ATP + PRPP → Phosphoribosyl-ATP + PPi + H+ | cytosol | 2.4.2.17 | cmv:CMUST_08065 | -
Phosphoribosyl-Atp Pyrophosphatase | H2O + Phosphoribosyl-ATP → PPi + 2 H+ + Phosphoribosyl-AMP | cytosol | 3.6.1.31 | vff:VITFI_CDS0187 or cei:CEPID_06475 | -
1-(5-phospho-D-ribosyl)-AMP 1,6-hydrolase | Phosphoribosyl-AMP + H2O ⇌ phosphoribosylformiminoaicar-phosphate | cytosol | 3.5.4.19 | cut:CUTER_07125 or vff:VITFI_CDS0187 | -
1-(5-Phosphoribosyl)-5-[(5-Phosphoribosylamino)Methylideneamino]Imidazole-4-Carboxamide Ketol-Isomerase | phosphoribosylformiminoaicar-phosphate ⇌ phosphoribulosylformimino-AICAR-phosphate | cytosol | 5.3.1.16 | kpul:GXN76_01170 | -
GLUTAMIDOTRANS-RXN | phosphoribulosylformimino-AICAR-phosphate + L-Glutamine → L-Glutamate + H+ + D-erythro-imidazol-glycerol-phosphate + AICAR | cytosol | 2.4.2.-, 4.1.3.-, 4.3.2.10 | cmv:CMUST_10360 or chm:B842_08480 | -
5-Amino-2-oxopentanoate:2-oxoglutarate aminotransferase | imidazole acetol-phosphate + L-Glutamate ⇌ 2-Oxoglutarate + L-histidinol-phosphate | cytosol | 2.6.1.9 | cvt:B843_08755 or cmv:CMUST_11280 or cef:CE0193 | -
HISTIDPHOS-RXN | L-histidinol-phosphate + H2O → L-Histidinol + Phosphate | cytosol | 3.1.3.15 | ckp:ckrop_1443 or cmv:CMUST_04250 | -
Histidinol dehydrogenase | NAD + L-Histidinol ⇌ NADH + H+ + L-Histidinal | cytosol | 1.1.1.23 | cmv:CMUST_10405 | -
Histidinal dehydrogenase | L-Histidinal + H2O + NAD ⇌ NADH + 2 H+ + L-Histidine | cytosol | 1.1.1.23 | cmv:CMUST_10405 | -
L-Histidine Ammonia-Lyase (Urocanate-Forming) | L-Histidine → Urocanate + NH3 | cytosol | 4.3.1.3 | cuv:CUREI_10690 | -
4,5-Dihydro-4-oxo-5-imidazolepropanoate hydro-lyase | 4-Imidazolone-5-propanoate ⇌ H2O + Urocanate | cytosol | 4.2.1.49 | cei:CEPID_09135 | -
N-Formimino-L-glutamate formiminohydrolase | Formamide + L-Glutamate → N-Formimino-L-glutamate + H2O | cytosol | 3.5.3.8 | cee:CENDO_04575 | -
D-erythro-1-(Imidazol-4-yl)glycerol 3-phosphate hydro-lyase | D-erythro-imidazol-glycerol-phosphate → H2O + imidazole acetol-phosphate | cytosol | 4.2.1.19 | cgk:CGERO_07160 | -
4-imidazolone-5-propanoate amidohydrolase | H2O + 4-Imidazolone-5-propanoate → N-Formimino-L-glutamate | cytosol | 3.5.2.7 | chm:B842_05210 | -
Imidazole acetaldehyde:NAD+ oxidoreductase | Imidazole acetaldehyde + H2O + NAD ⇌ 4-Imidazoleacetate + NADH + 2 H+ | cytosol | 1.2.1.3 | sld:T261_0279 | -

Genes: ckp:ckrop_1443, cmv:CMUST_04250, cvt:B843_08755, cmv:CMUST_11280, cef:CE0193, cee:CENDO_04575, cmv:CMUST_08065, cuv:CUREI_10690, cut:CUTER_07125, vff:VITFI_CDS0187, cei:CEPID_09135, cei:CEPID_06475, cgk:CGERO_07160, cmv:CMUST_10360, chm:B842_08480, chm:B842_05210, sld:T261_0279, cmv:CMUST_10405, kpul:GXN76_01170